Thiamine (vitamin B1) metabolism in Saccharomyces cerevisiae
Subsystem of Lahtvee2016 - Automatically generated model for S. cerevisiae - etoh20_3 (BioModels MODEL1511100002), a genome-scale metabolic model of Saccharomyces cerevisiae. It holds 3 reactions.

1. (DL)-glycerol-3-phosphatase 2, EC 3.1.3.-
   thiamin monophosphate + H2O → thiamin + phosphate  (cytosol)

2. Thiamine pyrophosphokinase, EC 2.7.6.2
   ATP + thiamin → AMP + thiamin diphosphate  (cytosol)

3. Thiamin phosphate kinase, EC 2.7.4.16
   ATP + thiamin monophosphate ⇌ ADP + thiamin diphosphate  (cytosol)